One subsystem of AGORA2 Paraclostridium bifermentans ATCC 638, a genome-scale metabolic model of Paraclostridium bifermentans ATCC 638, version 2.01: 151 reactions and 20 genes (part 2 of 2).
Reactions are grouped by the subsystem they have in other AGORA2 strains.

75. anteisoheptadecanoyl-phosphatidylserine decarboxylase, EC 4.1.1.65
   proton + Phosphatidylserine (14-methyl-hexadecanoyl, anteiso-C17) => Carbon dioxide + Phosphatidylethanolamine (14-methyl-hexadecanoyl, anteiso-C17)  (cytoplasm)

76. isotetradecanoyl-glycerol-3-phosphate O-acyltransferase, EC 2.3.1.15
   Glycerol 3-phosphate + proton + fa1coa,Iso-C14:0 CoA Isotetradecanoyl-CoA => 1-isotetradecanoyl-sn-glycerol 3-phosphate (12-methyl-tridecanoyl, iso-C14) + Coenzyme A  (cytoplasm)
   Genes: Paraclostridium_bifermentans_ATCC_638__.RAST.CDS.2717 and Paraclostridium_bifermentans_ATCC_638__.RAST.CDS.2662

77. isotetradecanoyl-1-acylglycerol-3-phosphate O-acyltransferase, EC 2.3.1.51
   1-isotetradecanoyl-sn-glycerol 3-phosphate (12-methyl-tridecanoyl, iso-C14) + fa1coa,Iso-C14:0 CoA Isotetradecanoyl-CoA => Coenzyme A + proton + 1,2-diisotetradecanoyl-sn-glycerol 3-phosphate (12-methyl-tridecanoyl, iso-C14)  (cytoplasm)
   Genes: Paraclostridium_bifermentans_ATCC_638__.RAST.CDS.1656 or Paraclostridium_bifermentans_ATCC_638__.RAST.CDS.1691

78. isotetradecanoyl-phosphatidate cytidylyltransferase, EC 2.7.7.41
   CTP + proton + 1,2-diisotetradecanoyl-sn-glycerol 3-phosphate (12-methyl-tridecanoyl, iso-C14) => CDP-1,2-diisotetradecanoylglycerol (12-methyl-tridecanoyl, iso-C14) + Diphosphate  (cytoplasm)
   Genes: Paraclostridium_bifermentans_ATCC_638__.RAST.CDS.2361

79. isotetradecanoyl-CDPdiacylglycerolsn-glycerol-3-phosphate 3-phosphatidyltransferase, EC 2.7.8.5
   CDP-1,2-diisotetradecanoylglycerol (12-methyl-tridecanoyl, iso-C14) + Glycerol 3-phosphate => CMP + proton + Phosphatidylglycerophosphate (12-methyltridecanoyl, iso-C14)  (cytoplasm)
   Genes: Paraclostridium_bifermentans_ATCC_638__.RAST.CDS.2375 or Paraclostridium_bifermentans_ATCC_638__.RAST.CDS.944

80. isopentadecanoyl-glycerol-3-phosphate O-acyltransferase, EC 2.3.1.15
   Glycerol 3-phosphate + proton + fa3coa,Iso-C15:0 CoA Isopentadecanoyl-CoA => 1-isopentadecanoyl-sn-glycerol 3-phosphate (13-methyl-tetradecanoyl, iso-C15) + Coenzyme A  (cytoplasm)
   Genes: Paraclostridium_bifermentans_ATCC_638__.RAST.CDS.2717 and Paraclostridium_bifermentans_ATCC_638__.RAST.CDS.2662

81. isopentadecanoyl-1-acylglycerol-3-phosphate O-acyltransferase, EC 2.3.1.51
   1-isopentadecanoyl-sn-glycerol 3-phosphate (13-methyl-tetradecanoyl, iso-C15) + fa3coa,Iso-C15:0 CoA Isopentadecanoyl-CoA => Coenzyme A + proton + 1,2-diisopentadecanoyl-sn-glycerol 3-phosphate (13-methyl-tetradecanoyl, iso-C15)  (cytoplasm)
   Genes: Paraclostridium_bifermentans_ATCC_638__.RAST.CDS.1656 or Paraclostridium_bifermentans_ATCC_638__.RAST.CDS.1691

82. isopentadecanoyl-phosphatidate cytidylyltransferase, EC 2.7.7.41
   CTP + proton + 1,2-diisopentadecanoyl-sn-glycerol 3-phosphate (13-methyl-tetradecanoyl, iso-C15) => CDP-1,2-diisopentadecanoylglycerol (13-methyl-tetradecanoyl, iso-C15) + Diphosphate  (cytoplasm)
   Genes: Paraclostridium_bifermentans_ATCC_638__.RAST.CDS.2361

83. isopentadecanoyl-CDPdiacylglycerolsn-glycerol-3-phosphate 3-phosphatidyltransferase, EC 2.7.8.5
   CDP-1,2-diisopentadecanoylglycerol (13-methyl-tetradecanoyl, iso-C15) + Glycerol 3-phosphate => CMP + proton + Phosphatidylglycerophosphate (13-methyltetradecanoyl, iso-C15)  (cytoplasm)
   Genes: Paraclostridium_bifermentans_ATCC_638__.RAST.CDS.2375 or Paraclostridium_bifermentans_ATCC_638__.RAST.CDS.944

84. isohexadecanoyl-glycerol-3-phosphate O-acyltransferase, EC 2.3.1.15
   Glycerol 3-phosphate + proton + fa6coa,Iso-C16:0 CoA Isohexadecanoyl-CoA => 1-isohexadecanoyl-sn-glycerol 3-phosphate (14-methyl-pentadecanoyl, iso-C16) + Coenzyme A  (cytoplasm)
   Genes: Paraclostridium_bifermentans_ATCC_638__.RAST.CDS.2662 and Paraclostridium_bifermentans_ATCC_638__.RAST.CDS.2717

85. isohexadecanoyl-1-acylglycerol-3-phosphate O-acyltransferase, EC 2.3.1.51
   1-isohexadecanoyl-sn-glycerol 3-phosphate (14-methyl-pentadecanoyl, iso-C16) + fa6coa,Iso-C16:0 CoA Isohexadecanoyl-CoA => Coenzyme A + proton + 1,2-diisohexadecanoyl-sn-glycerol 3-phosphate (14-methyl-pentadecanoyl, iso-C16)  (cytoplasm)
   Genes: Paraclostridium_bifermentans_ATCC_638__.RAST.CDS.1691 or Paraclostridium_bifermentans_ATCC_638__.RAST.CDS.1656

86. isohexadecanoyl-phosphatidate cytidylyltransferase, EC 2.7.7.41
   CTP + proton + 1,2-diisohexadecanoyl-sn-glycerol 3-phosphate (14-methyl-pentadecanoyl, iso-C16) => CDP-1,2-diisohexadecanoylglycerol (14-methyl-pentadecanoyl, iso-C16) + Diphosphate  (cytoplasm)
   Genes: Paraclostridium_bifermentans_ATCC_638__.RAST.CDS.2361

87. isohexadecanoyl-CDPdiacylglycerolsn-glycerol-3-phosphate 3-phosphatidyltransferase, EC 2.7.8.5
   CDP-1,2-diisohexadecanoylglycerol (14-methyl-pentadecanoyl, iso-C16) + Glycerol 3-phosphate => CMP + proton + Phosphatidylglycerophosphate (14-methylpentadecanoyl, iso-C16)  (cytoplasm)
   Genes: Paraclostridium_bifermentans_ATCC_638__.RAST.CDS.944 or Paraclostridium_bifermentans_ATCC_638__.RAST.CDS.2375

88. isoheptadecanoyl-glycerol-3-phosphate O-acyltransferase, EC 2.3.1.15
   Glycerol 3-phosphate + fa11coa, Iso-C17:0 CoA Isoheptadecanoyl-CoA => 1-isoheptadecanoyl-sn-glycerol 3-phosphate (15-methyl-hexadecanoyl, iso-C17) + Coenzyme A  (cytoplasm)
   Genes: Paraclostridium_bifermentans_ATCC_638__.RAST.CDS.2662 and Paraclostridium_bifermentans_ATCC_638__.RAST.CDS.2717

89. isoheptadecanoyl-1-acylglycerol-3-phosphate O-acyltransferase, EC 2.3.1.51
   1-isoheptadecanoyl-sn-glycerol 3-phosphate (15-methyl-hexadecanoyl, iso-C17) + fa11coa, Iso-C17:0 CoA Isoheptadecanoyl-CoA => Coenzyme A + 1,2-diisoheptadecanoyl-sn-glycerol 3-phosphate (15-methyl-hexadecanoyl, iso-C17)  (cytoplasm)
   Genes: Paraclostridium_bifermentans_ATCC_638__.RAST.CDS.1656 or Paraclostridium_bifermentans_ATCC_638__.RAST.CDS.1691

90. isoheptadecanoyl-phosphatidate cytidylyltransferase, EC 2.7.7.41
   CTP + proton + 1,2-diisoheptadecanoyl-sn-glycerol 3-phosphate (15-methyl-hexadecanoyl, iso-C17) => CDP-1,2-diisoheptadecanoylglycerol (15-methyl-hexadecanoyl, iso-C17) + Diphosphate  (cytoplasm)
   Genes: Paraclostridium_bifermentans_ATCC_638__.RAST.CDS.2361

91. isoheptadecanoyl-CDPdiacylglycerolsn-glycerol-3-phosphate 3-phosphatidyltransferase, EC 2.7.8.5
   CDP-1,2-diisoheptadecanoylglycerol (15-methyl-hexadecanoyl, iso-C17) + Glycerol 3-phosphate => CMP + proton + Phosphatidylglycerophosphate (15-methyl-hexadecanoyl, iso-C17)  (cytoplasm)
   Genes: Paraclostridium_bifermentans_ATCC_638__.RAST.CDS.944 or Paraclostridium_bifermentans_ATCC_638__.RAST.CDS.2375

92. isoheptadecanoyl-Phosphatidylglycerophosphate phosphohydrolase, EC 3.1.3.27
   Water + Phosphatidylglycerophosphate (15-methyl-hexadecanoyl, iso-C17) => Phosphatidylglycerol (15-methyl-hexadecanoyl, iso-C17) + hydrogenphosphate  (cytoplasm)

93. isoheptadecanoyl-CDPdiacylglycerol-serine O-phosphatidyltransferase, EC 2.7.8.8
   CDP-1,2-diisoheptadecanoylglycerol (15-methyl-hexadecanoyl, iso-C17) + L-serine => CMP + proton + Phosphatidylserine (15-methyl-hexadecanoyl, iso-C17)  (cytoplasm)

94. isoheptadecanoyl-phosphatidylserine decarboxylase, EC 4.1.1.65
   proton + Phosphatidylserine (15-methyl-hexadecanoyl, iso-C17) => Carbon dioxide + Phosphatidylethanolamine (15-methyl-hexadecanoyl, iso-C17)  (cytoplasm)

95. glycerol-3-phosphate cytidylyltransferase, EC 2.7.7.39
   CTP + Glycerol 3-phosphate + proton => CDPglycerol + Diphosphate  (cytoplasm)

96. glycerol-3-phosphate dehydrogenase (NADP), EC 1.1.1.94
   Glycerol 3-phosphate + Nicotinamide adenine dinucleotide phosphate => Dihydroxyacetone phosphate + proton + Nicotinamide adenine dinucleotide phosphate - reduced  (cytoplasm)
   Genes: Paraclostridium_bifermentans_ATCC_638__.RAST.CDS.2716

97. Phosphatidylserine syntase (n-C18:0), EC 2.7.8.8
   CDP-1,2-dioctadecanoylglycerol + L-serine => CMP + proton + phosphatidylserine (dioctadecanoyl, n-C18:0)  (cytoplasm)

98. Phosphatidylserine decarboxylase (n-C18:0), EC 4.1.1.65
   proton + phosphatidylserine (dioctadecanoyl, n-C18:0) => Carbon dioxide + phosphatidylethanolamine (dioctadecanoyl, n-C18:0)  (cytoplasm)

99. apolipoprotein N acyl transferase, EC 2.3.1.-
   Acetyl-CoA + Water + 2,3,4,5-Tetrahydrodipicolinate <=> N Acetyl L 2 amino 6 oxopimelate + Coenzyme A  (cytoplasm)
   Genes: Paraclostridium_bifermentans_ATCC_638__.RAST.CDS.1016

100. 6-carboxyhexanoate-CoA ligase, EC 6.2.1.14
   ATP + Coenzyme A + Pimelate => AMP + Pimeloyl-CoA + Diphosphate  (cytoplasm)
   Genes: Paraclostridium_bifermentans_ATCC_638__.RAST.CDS.2213

101. diacylglycerol kinase (n-C12:0), EC 2.7.1.107
   1,2-Diacyl-sn-glycerol (didodecanoyl, n-C12:0) + ATP => ADP + proton + 1,2-didodecanoyl-sn-glycerol 3-phosphate  (cytoplasm)
   Genes: Paraclostridium_bifermentans_ATCC_638__.RAST.CDS.791

102. diacylglycerol kinase (n-C14:0), EC 2.7.1.107
   1,2-Diacyl-sn-glycerol (ditetradecanoyl, n-C14:0) + ATP => ADP + proton + 1,2-ditetradecanoyl-sn-glycerol 3-phosphate  (cytoplasm)
   Genes: Paraclostridium_bifermentans_ATCC_638__.RAST.CDS.791

103. diacylglycerol kinase (n-C14:1), EC 2.7.1.107
   1,2-Diacyl-sn-glycerol (ditetradec-7-enoyl, n-C14:1) + ATP => ADP + proton + 1,2-ditetradec-7-enoyl-sn-glycerol 3-phosphate  (cytoplasm)
   Genes: Paraclostridium_bifermentans_ATCC_638__.RAST.CDS.791

104. diacylglycerol kinase (n-C16:0), EC 2.7.1.107
   1,2-Diacyl-sn-glycerol (dihexadecanoyl, n-C16:0) + ATP => ADP + proton + 1,2-dihexadecanoyl-sn-glycerol 3-phosphate  (cytoplasm)
   Genes: Paraclostridium_bifermentans_ATCC_638__.RAST.CDS.791

105. diacylglycerol kinase (n-C16:1), EC 2.7.1.107
   1,2-Diacyl-sn-glycerol (dihexadec-9-enoyl, n-C16:1) + ATP => ADP + proton + 1,2-dihexadec-9-enoyl-sn-glycerol 3-phosphate  (cytoplasm)
   Genes: Paraclostridium_bifermentans_ATCC_638__.RAST.CDS.791

106. diacylglycerol kinase (n-C18:0), EC 2.7.1.107
   1,2-Diacyl-sn-glycerol (dioctadecanoyl, n-C18:0) + ATP => ADP + proton + 1,2-dioctadecanoyl-sn-glycerol 3-phosphate  (cytoplasm)
   Genes: Paraclostridium_bifermentans_ATCC_638__.RAST.CDS.791

107. diacylglycerol kinase (n-C18:1), EC 2.7.1.107
   1,2-Diacyl-sn-glycerol (dioctadec-11-enoyl, n-C18:1) + ATP => ADP + proton + 1,2-dioctadec-11-enoyl-sn-glycerol 3-phosphate  (cytoplasm)
   Genes: Paraclostridium_bifermentans_ATCC_638__.RAST.CDS.791

108. Glycerophosphodiester Phosphodiesterase (Glycerophosphocholine), EC 3.1.4.2, 3.1.4.46
   sn-Glycero-3-phosphocholine + Water => Choline + Glycerol 3-phosphate + proton  (cytoplasm)
   Genes: Paraclostridium_bifermentans_ATCC_638__.RAST.CDS.239

109. anteisoheptadecanoyl-Diacylglycerol kinase, EC 2.7.1.107
   1,2-Dianteisoheptadecanoyl-sn-glycerol + ATP => ADP + proton + 1,2-dianteisoheptadecanoyl-sn-glycerol 3-phosphate (14-methyl-hexadecanoyl, anteiso-C17)  (cytoplasm)
   Genes: Paraclostridium_bifermentans_ATCC_638__.RAST.CDS.791

110. anteisopentadecanoyl-Diacylglycerol kinase, EC 2.7.1.107
   1,2-Dianteisopentadecanoyl-sn-glycerol + ATP => ADP + proton + 1,2-dianteisopentadecanoyl-sn-glycerol 3-phosphate (12-methyl-tetradecanoyl, anteiso-C15)  (cytoplasm)
   Genes: Paraclostridium_bifermentans_ATCC_638__.RAST.CDS.791

111. isoheptadecanoyl-Diacylglycerol kinase, EC 2.7.1.107
   1,2-Diisoheptadecanoyl-sn-glycerol + ATP => ADP + proton + 1,2-diisoheptadecanoyl-sn-glycerol 3-phosphate (15-methyl-hexadecanoyl, iso-C17)  (cytoplasm)
   Genes: Paraclostridium_bifermentans_ATCC_638__.RAST.CDS.791

112. isohexadecanoyl-Diacylglycerol kinase, EC 2.7.1.107
   1,2-Diisohexadecanoyl-sn-glycerol + ATP => ADP + proton + 1,2-diisohexadecanoyl-sn-glycerol 3-phosphate (14-methyl-pentadecanoyl, iso-C16)  (cytoplasm)
   Genes: Paraclostridium_bifermentans_ATCC_638__.RAST.CDS.791

113. isopentadecanoyl-Diacylglycerol kinase, EC 2.7.1.107
   1,2-Diisopentadecanoyl-sn-glycerol + ATP => ADP + proton + 1,2-diisopentadecanoyl-sn-glycerol 3-phosphate (13-methyl-tetradecanoyl, iso-C15)  (cytoplasm)
   Genes: Paraclostridium_bifermentans_ATCC_638__.RAST.CDS.791

114. isotetradecanoyl-Diacylglycerol kinase, EC 2.7.1.107
   1,2-Diisotetradecanoyl-sn-glycerol + ATP => ADP + proton + 1,2-diisotetradecanoyl-sn-glycerol 3-phosphate (12-methyl-tridecanoyl, iso-C14)  (cytoplasm)
   Genes: Paraclostridium_bifermentans_ATCC_638__.RAST.CDS.791

115. Lysophospholipase L1 (2-acylglycerophosphoethanolamine, n-C12:0), EC 3.1.1.5
   1-Acyl-sn-glycero-3-phosphoethanolamine (n-C12:0) + Water => laurate + sn-Glycero-3-phosphoethanolamine + proton  (cytoplasm)
   Genes: Paraclostridium_bifermentans_ATCC_638__.RAST.CDS.1874

116. Glycerophosphodiester phosphodiesterase (Glycerophosphoethanolamine), EC 3.1.4.46
   sn-Glycero-3-phosphoethanolamine + Water => Ethanolamine + Glycerol 3-phosphate + proton  (cytoplasm)
   Genes: Paraclostridium_bifermentans_ATCC_638__.RAST.CDS.239

117. Lysophospholipase L1 (2-acylglycerophosphoethanolamine, n-C14:0), EC 3.1.1.5
   1-Acyl-sn-glycero-3-phosphoethanolamine (n-C14:0) + Water => sn-Glycero-3-phosphoethanolamine + proton + tetradecanoate (n-C14:0)  (cytoplasm)
   Genes: Paraclostridium_bifermentans_ATCC_638__.RAST.CDS.1874

118. Lysophospholipase L1 (2-acylglycerophosphoethanolamine, n-C14:1), EC 3.1.1.5
   1-Acyl-sn-glycero-3-phosphoethanolamine (n-C14:1) + Water => sn-Glycero-3-phosphoethanolamine + proton + tetradecenoate (n-C14:1)  (cytoplasm)
   Genes: Paraclostridium_bifermentans_ATCC_638__.RAST.CDS.1874

119. Lysophospholipase L1 (2-acylglycerophosphoethanolamine, n-C16:0), EC 3.1.1.5
   1-Acyl-sn-glycero-3-phosphoethanolamine (n-C16:0) + Water => sn-Glycero-3-phosphoethanolamine + proton + Hexadecanoate (n-C16:0)  (cytoplasm)
   Genes: Paraclostridium_bifermentans_ATCC_638__.RAST.CDS.1874

120. Lysophospholipase L1 (2-acylglycerophosphoethanolamine, n-C16:1), EC 3.1.1.5
   1-Acyl-sn-glycero-3-phosphoethanolamine (n-C16:1) + Water => sn-Glycero-3-phosphoethanolamine + proton + Hexadecenoate (n-C16:1)  (cytoplasm)
   Genes: Paraclostridium_bifermentans_ATCC_638__.RAST.CDS.1874

121. Lysophospholipase L1 (2-acylglycerophosphoethanolamine, n-C18:0), EC 3.1.1.5
   1-Acyl-sn-glycero-3-phosphoethanolamine (n-C18:0) + Water => sn-Glycero-3-phosphoethanolamine + proton + octadecanoate (n-C18:0)  (cytoplasm)
   Genes: Paraclostridium_bifermentans_ATCC_638__.RAST.CDS.1874

122. Lysophospholipase L1 (2-acylglycerophosphoethanolamine, n-C18:1), EC 3.1.1.5
   1-Acyl-sn-glycero-3-phosphoethanolamine (n-C18:1) + Water => sn-Glycero-3-phosphoethanolamine + proton + octadecenoate (n-C18:1)  (cytoplasm)
   Genes: Paraclostridium_bifermentans_ATCC_638__.RAST.CDS.1874

123. Lysophospholipase L1 (2-acylglycerophosphoglycerol, n-C12:0), EC 3.1.1.5
   1-Acyl-sn-glycero-3-phosphoglycerol (n-C12:0) + Water => laurate + Glycerophosphoglycerol + proton  (cytoplasm)
   Genes: Paraclostridium_bifermentans_ATCC_638__.RAST.CDS.1874

124. Glycerophosphodiester phosphodiesterase (Glycerophosphoglycerol), EC 3.1.4.46
   Glycerophosphoglycerol + Water => Glycerol 3-phosphate + Glycerol + proton  (cytoplasm)
   Genes: Paraclostridium_bifermentans_ATCC_638__.RAST.CDS.239

125. Lysophospholipase L1 (2-acylglycerophosphoglycerol, n-C14:0), EC 3.1.1.5
   1-Acyl-sn-glycero-3-phosphoglycerol (n-C14:0) + Water => Glycerophosphoglycerol + proton + tetradecanoate (n-C14:0)  (cytoplasm)
   Genes: Paraclostridium_bifermentans_ATCC_638__.RAST.CDS.1874

126. Lysophospholipase L1 (2-acylglycerophosphoglycerol, n-C14:1), EC 3.1.1.5
   1-Acyl-sn-glycero-3-phosphoglycerol (n-C14:1) + Water => Glycerophosphoglycerol + proton + tetradecenoate (n-C14:1)  (cytoplasm)
   Genes: Paraclostridium_bifermentans_ATCC_638__.RAST.CDS.1874

127. Lysophospholipase L1 (2-acylglycerophosphoglycerol, n-C16:0), EC 3.1.1.5
   1-Acyl-sn-glycero-3-phosphoglycerol (n-C16:0) + Water => Glycerophosphoglycerol + proton + Hexadecanoate (n-C16:0)  (cytoplasm)
   Genes: Paraclostridium_bifermentans_ATCC_638__.RAST.CDS.1874

128. Lysophospholipase L1 (2-acylglycerophosphoglycerol, n-C16:1), EC 3.1.1.5
   1-Acyl-sn-glycero-3-phosphoglycerol (n-C16:1) + Water => Glycerophosphoglycerol + proton + Hexadecenoate (n-C16:1)  (cytoplasm)
   Genes: Paraclostridium_bifermentans_ATCC_638__.RAST.CDS.1874

129. Lysophospholipase L1 (2-acylglycerophosphoglycerol, n-C18:0), EC 3.1.1.5
   1-Acyl-sn-glycero-3-phosphoglycerol (n-C18:0) + Water => Glycerophosphoglycerol + proton + octadecanoate (n-C18:0)  (cytoplasm)
   Genes: Paraclostridium_bifermentans_ATCC_638__.RAST.CDS.1874

130. Lysophospholipase L1 (2-acylglycerophosphoglycerol, n-C18:1), EC 3.1.1.5
   1-Acyl-sn-glycero-3-phosphoglycerol (n-C18:1) + Water => Glycerophosphoglycerol + proton + octadecenoate (n-C18:1)  (cytoplasm)
   Genes: Paraclostridium_bifermentans_ATCC_638__.RAST.CDS.1874

131. Lysophospholipase L2 (2-acylglycerophosphotidate, n-C12:0), EC 3.1.1.5
   2-dodecanoyl-sn-glycerol 3-phosphate + Water => laurate + Glycerol 3-phosphate + 2 proton  (cytoplasm)
   Genes: Paraclostridium_bifermentans_ATCC_638__.RAST.CDS.1874

132. Lysophospholipase L2 (2-acylglycerophosphotidate, n-C14:0), EC 3.1.1.5
   2-tetradecanoyl-sn-glycerol 3-phosphate + Water => Glycerol 3-phosphate + 2 proton + tetradecanoate (n-C14:0)  (cytoplasm)
   Genes: Paraclostridium_bifermentans_ATCC_638__.RAST.CDS.1874

133. Lysophospholipase L2 (2-acylglycerophosphotidate, n-C14:1), EC 3.1.1.5
   2-tetradec-7-enoyl-sn-glycerol 3-phosphate + Water => Glycerol 3-phosphate + 2 proton + tetradecenoate (n-C14:1)  (cytoplasm)
   Genes: Paraclostridium_bifermentans_ATCC_638__.RAST.CDS.1874

134. Lysophospholipase L2 (2-acylglycerophosphotidate, n-C16:0), EC 3.1.1.5
   2-hexadecanoyl-sn-glycerol 3-phosphate + Water => Glycerol 3-phosphate + 2 proton + Hexadecanoate (n-C16:0)  (cytoplasm)
   Genes: Paraclostridium_bifermentans_ATCC_638__.RAST.CDS.1874

135. Lysophospholipase L2 (2-acylglycerophosphotidate, n-C16:1), EC 3.1.1.5
   2-hexadec-9-enoyl-sn-glycerol 3-phosphate + Water => Glycerol 3-phosphate + 2 proton + Hexadecenoate (n-C16:1)  (cytoplasm)
   Genes: Paraclostridium_bifermentans_ATCC_638__.RAST.CDS.1874

136. Lysophospholipase L2 (2-acylglycerophosphotidate, n-C18:0), EC 3.1.1.5
   2-octadecanoyl-sn-glycerol 3-phosphate + Water => Glycerol 3-phosphate + 2 proton + octadecanoate (n-C18:0)  (cytoplasm)
   Genes: Paraclostridium_bifermentans_ATCC_638__.RAST.CDS.1874

137. Lysophospholipase L2 (2-acylglycerophosphotidate, n-C18:1), EC 3.1.1.5
   2-octadec-11-enoyl-sn-glycerol 3-phosphate + Water => Glycerol 3-phosphate + 2 proton + octadecenoate (n-C18:1)  (cytoplasm)
   Genes: Paraclostridium_bifermentans_ATCC_638__.RAST.CDS.1874

138. Lysophospholipase L2 (2-acylglycerophosphoethanolamine, n-C12:0), EC 3.1.1.5
   2-Acyl-sn-glycero-3-phosphoethanolamine (n-C12:0) + Water => laurate + sn-Glycero-3-phosphoethanolamine + proton  (cytoplasm)
   Genes: Paraclostridium_bifermentans_ATCC_638__.RAST.CDS.1874

139. Lysophospholipase L2 (2-acylglycerophosphoethanolamine, n-C14:0), EC 3.1.1.5
   2-Acyl-sn-glycero-3-phosphoethanolamine (n-C14:0) + Water => sn-Glycero-3-phosphoethanolamine + proton + tetradecanoate (n-C14:0)  (cytoplasm)
   Genes: Paraclostridium_bifermentans_ATCC_638__.RAST.CDS.1874

140. Lysophospholipase L2 (2-acylglycerophosphoethanolamine, n-C14:1), EC 3.1.1.5
   2-Acyl-sn-glycero-3-phosphoethanolamine (n-C14:1) + Water => sn-Glycero-3-phosphoethanolamine + proton + tetradecenoate (n-C14:1)  (cytoplasm)
   Genes: Paraclostridium_bifermentans_ATCC_638__.RAST.CDS.1874

141. Lysophospholipase L2 (2-acylglycerophosphoethanolamine, n-C16:0), EC 3.1.1.5
   2-Acyl-sn-glycero-3-phosphoethanolamine (n-C16:0) + Water => sn-Glycero-3-phosphoethanolamine + proton + Hexadecanoate (n-C16:0)  (cytoplasm)
   Genes: Paraclostridium_bifermentans_ATCC_638__.RAST.CDS.1874

142. Lysophospholipase L2 (2-acylglycerophosphoethanolamine, n-C16:1), EC 3.1.1.5
   2-Acyl-sn-glycero-3-phosphoethanolamine (n-C16:1) + Water => sn-Glycero-3-phosphoethanolamine + proton + Hexadecenoate (n-C16:1)  (cytoplasm)
   Genes: Paraclostridium_bifermentans_ATCC_638__.RAST.CDS.1874

143. Lysophospholipase L2 (2-acylglycerophosphoethanolamine, n-C18:0), EC 3.1.1.5
   2-Acyl-sn-glycero-3-phosphoethanolamine (n-C18:0) + Water => sn-Glycero-3-phosphoethanolamine + proton + octadecanoate (n-C18:0)  (cytoplasm)
   Genes: Paraclostridium_bifermentans_ATCC_638__.RAST.CDS.1874

144. Lysophospholipase L2 (2-acylglycerophosphoethanolamine, n-C18:1), EC 3.1.1.5
   2-Acyl-sn-glycero-3-phosphoethanolamine (n-C18:1) + Water => sn-Glycero-3-phosphoethanolamine + proton + octadecenoate (n-C18:1)  (cytoplasm)
   Genes: Paraclostridium_bifermentans_ATCC_638__.RAST.CDS.1874

145. Lysophospholipase L2 (2-acylglycerophosphoglycerol, n-C12:0), EC 3.1.1.5
   2-Acyl-sn-glycero-3-phosphoglycerol (n-C12:0) + Water => laurate + Glycerophosphoglycerol + proton  (cytoplasm)
   Genes: Paraclostridium_bifermentans_ATCC_638__.RAST.CDS.1874

146. Lysophospholipase L2 (2-acylglycerophosphoglycerol, n-C14:0), EC 3.1.1.5
   2-Acyl-sn-glycero-3-phosphoglycerol (n-C14:0) + Water => Glycerophosphoglycerol + proton + tetradecanoate (n-C14:0)  (cytoplasm)
   Genes: Paraclostridium_bifermentans_ATCC_638__.RAST.CDS.1874

147. Lysophospholipase L2 (2-acylglycerophosphoglycerol, n-C14:1), EC 3.1.1.5
   2-Acyl-sn-glycero-3-phosphoglycerol (n-C14:1) + Water => Glycerophosphoglycerol + proton + tetradecenoate (n-C14:1)  (cytoplasm)
   Genes: Paraclostridium_bifermentans_ATCC_638__.RAST.CDS.1874

148. Lysophospholipase L2 (2-acylglycerophosphoglycerol, n-C16:0), EC 3.1.1.5
   2-Acyl-sn-glycero-3-phosphoglycerol (n-C16:0) + Water => Glycerophosphoglycerol + proton + Hexadecanoate (n-C16:0)  (cytoplasm)
   Genes: Paraclostridium_bifermentans_ATCC_638__.RAST.CDS.1874

149. Lysophospholipase L2 (2-acylglycerophosphoglycerol, n-C16:1), EC 3.1.1.5
   2-Acyl-sn-glycero-3-phosphoglycerol (n-C16:1) + Water => Glycerophosphoglycerol + proton + Hexadecenoate (n-C16:1)  (cytoplasm)
   Genes: Paraclostridium_bifermentans_ATCC_638__.RAST.CDS.1874

150. Lysophospholipase L2 (2-acylglycerophosphoglycerol, n-C18:0), EC 3.1.1.5
   2-Acyl-sn-glycero-3-phosphoglycerol (n-C18:0) + Water => Glycerophosphoglycerol + proton + octadecanoate (n-C18:0)  (cytoplasm)
   Genes: Paraclostridium_bifermentans_ATCC_638__.RAST.CDS.1874

151. Lysophospholipase L2 (2-acylglycerophosphoglycerol, n-C18:1), EC 3.1.1.5
   2-Acyl-sn-glycero-3-phosphoglycerol (n-C18:1) + Water => Glycerophosphoglycerol + proton + octadecenoate (n-C18:1)  (cytoplasm)
   Genes: Paraclostridium_bifermentans_ATCC_638__.RAST.CDS.1874

Subsystem: Glycerophospholipid metabolism